Propanoate metabolism - Streptomyces sp. S6
KEGG pathway stry00640
Organism: Streptomyces sp. S6 (Prokaryotes > Bacteria > Actinomycetota > Streptomyces)
Genes are placed on KEGG's reference pathway by orthology. The organism may not use every step.
Class: Metabolism > Carbohydrate metabolism

Reactions
  Propenoyl-CoA <=> 3-Hydroxypropionyl-CoA. 3-Hydroxypropionyl-CoA <=> Propenoyl-CoA + H2O (R03045, EC 4.2.1.17). Catalysed by enoyl-CoA hydratase: EQG64_25405, EQG64_29995; 3-hydroxyacyl-CoA dehydrogenase / enoyl-CoA hydratase / 3-hydroxybutyryl-CoA epimerase: EQG64_31215.
  3-Oxopropanoate => Acetyl-CoA. 3-Oxopropanoate + CoA + NAD+ <=> Acetyl-CoA + CO2 + NADH + H+ (R00705, EC 1.2.1.18, 1.2.1.27). Catalysed by malonate-semialdehyde dehydrogenase (acetylating) / methylmalonate-semialdehyde dehydrogenase: EQG64_30015.
  3-Oxopropanoate => Acetyl-CoA. 3-Oxopropanoate + CoA + NADP+ <=> Acetyl-CoA + CO2 + NADPH + H+ (R00706, EC 1.2.1.18). Catalysed by malonate-semialdehyde dehydrogenase (acetylating) / methylmalonate-semialdehyde dehydrogenase: EQG64_30015.
  Propanoyl-CoA => (S)-Methylmalonyl-CoA. ATP + Propanoyl-CoA + HCO3- <=> ADP + Orthophosphate + (S)-Methylmalonyl-CoA (R01859, EC 6.4.1.3). Catalysed by acetyl-CoA/propionyl-CoA/long-chain acyl-CoA carboxylase, biotin carboxylase, biotin carboxyl carrier protein: EQG64_22765; acyl-CoA carboxylase epsilon subunit: EQG64_22780.
  (S)-Methylmalonyl-CoA <=> (R)-Methylmalonyl-CoA. (R)-Methylmalonyl-CoA <=> (S)-Methylmalonyl-CoA (R02765, EC 5.1.99.1). Catalysed by methylmalonyl-CoA/ethylmalonyl-CoA epimerase: mce (EQG64_25115).
  Oxaloacetate + Propanoyl-CoA <=> 2-Methylcitrate. 2-Methylcitrate + CoA <=> Propanoyl-CoA + Oxaloacetate + H2O (R00931, EC 2.3.3.5). Catalysed by 2-methylcitrate synthase: EQG64_31805.
  2-Methylcitrate => (Z)-But-2-ene-1,2,3-tricarboxylate. 2-Methylcitrate <=> (Z)-But-2-ene-1,2,3-tricarboxylate + H2O (R04424, EC 4.2.1.79). Catalysed by 2-methylcitrate dehydratase: EQG64_31800.
  (Z)-But-2-ene-1,2,3-tricarboxylate <=> (2S,3R)-3-Hydroxybutane-1,2,3-tricarboxylate. (2S,3R)-3-Hydroxybutane-1,2,3-tricarboxylate <=> (Z)-But-2-ene-1,2,3-tricarboxylate + H2O (R04425, EC 4.2.1.99). Catalysed by aconitate hydratase A / 2-methylisocitrate dehydratase: acnA (EQG64_28490).
  Propanoyl-CoA <=> Propionyladenylate. Propionyladenylate + CoA <=> AMP + Propanoyl-CoA (R00926, EC 6.2.1.1). Catalysed by acetyl-CoA synthetase: acs (EQG64_15255), EQG64_20640, EQG64_29345.
  Propionyladenylate <=> Propanoate. ATP + Propanoate <=> Diphosphate + Propionyladenylate (R01354, EC 6.2.1.1). Catalysed by acetyl-CoA synthetase: acs, EQG64_20640, EQG64_29345.
  Propanoyl phosphate <=> Propanoyl-CoA. Propanoyl-CoA + Orthophosphate <=> Propanoyl phosphate + CoA (R00921, EC 2.3.1.8). Catalysed by phosphate acetyltransferase: EQG64_25285.
  Thiamin diphosphate + 2-Oxobutanoate => 2-(alpha-Hydroxypropyl)thiamine diphosphate. 2-Oxobutanoate + Thiamin diphosphate <=> 2-(alpha-Hydroxypropyl)thiamine diphosphate + CO2 (R10996, EC 1.2.4.4). Catalysed by 2-oxoisovalerate dehydrogenase E1 component subunit alpha: pdhA (EQG64_16835), EQG64_16920, pdhA (EQG64_25595); 2-oxoisovalerate dehydrogenase E1 component subunit beta: EQG64_16830, EQG64_16915, EQG64_25600.
  2-(alpha-Hydroxypropyl)thiamine diphosphate + Enzyme N6-(lipoyl)lysine <=> Enzyme N6-(S-propyldihydrolipoyl)lysine + Thiamin diphosphate (R10997, EC 1.2.4.4). Catalysed by 2-oxoisovalerate dehydrogenase E1 component subunit alpha: pdhA, EQG64_16920; 2-oxoisovalerate dehydrogenase E1 component subunit beta: EQG64_16830, EQG64_16915, EQG64_25600.
  Enzyme N6-(S-propyldihydrolipoyl)lysine => Enzyme N6-(dihydrolipoyl)lysine + Propanoyl-CoA. Propanoyl-CoA + Enzyme N6-(dihydrolipoyl)lysine <=> CoA + Enzyme N6-(S-propyldihydrolipoyl)lysine (R10998, EC 2.3.1.168). Catalysed by 2-oxoisovalerate dehydrogenase E2 component (dihydrolipoyl transacylase): EQG64_16825.
  beta-Alanine <=> 3-Oxopropanoate. beta-Alanine + 2-Oxoglutarate <=> 3-Oxopropanoate + L-Glutamate (R00908, EC 2.6.1.19). Catalysed by 4-aminobutyrate aminotransferase: EQG64_29935; 4-aminobutyrate aminotransferase / (S)-3-amino-2-methylpropionate transaminase / 5-aminovalerate transaminase: gabT (EQG64_26710).
  Acetyl-CoA => Malonyl-CoA. ATP + Acetyl-CoA + HCO3- <=> ADP + Orthophosphate + Malonyl-CoA (R00742, EC 6.4.1.2). Catalysed by acetyl-CoA/propionyl-CoA/long-chain acyl-CoA carboxylase, biotin carboxylase, biotin carboxyl carrier protein: EQG64_22765.
  (S)-Methylmalonate semialdehyde => Propanoyl-CoA. (S)-Methylmalonate semialdehyde + CoA + NAD+ <=> Propanoyl-CoA + CO2 + NADH + H+ (R00935, EC 1.2.1.27). Catalysed by malonate-semialdehyde dehydrogenase (acetylating) / methylmalonate-semialdehyde dehydrogenase: EQG64_30015.
  Succinate <=> Succinyl-CoA. ATP + Succinate + CoA <=> ADP + Orthophosphate + Succinyl-CoA (R00405, EC 6.2.1.5). Catalysed by succinyl-CoA synthetase alpha subunit: sucD (EQG64_22140).
  2-Hydroxybutanoic acid <=> 2-Oxobutanoate. 2-Hydroxybutanoic acid + NAD+ <=> 2-Oxobutanoate + NADH + H+ (R01000, EC 1.1.1.27). Catalysed by L-lactate dehydrogenase: EQG64_26770.
